Glutamate metabolism in an organism or community that the file does not name
Subsystem of NT5005 (franciscozorrilla/melanie_screen_GEMs), a genome-scale metabolic model of an organism or community that the file does not name. It holds 5 reactions and 9 genes.
The model file names no subsystems; reactions are grouped by the subsystem or pathway that their identifiers have in BiGG, VMH, KEGG or MetaCyc, so a group may be only a fragment of its pathway.

reaction | equation | compartment | EC | gene rule | PMID
GLNS: Glutamine synthetase | ATP + L-Glutamate + Ammonium → ADP + L-Glutamine + H+ + Phosphate | cytosol | 6.3.1.2 | NZ_CP022413_2_2706 or NZ_CP022413_2_2710 | -
GLUN: Glutaminase | L-Glutamine + H2O → L-Glutamate + Ammonium | cytosol | 6.3.5.5 | NZ_CP022413_2_1114 | -
GLUDy: Glutamate dehydrogenase (NADP) | L-Glutamate + H2O + NADP+ ⇌ 2-Oxoglutarate + H+ + NADPH + Ammonium | cytosol | 1.4.1.4 | NZ_CP022413_2_1044 | -
GLUSx: Glutamate synthase  NADH2 | 2-Oxoglutarate + L-Glutamine + H+ + NADH → 2 L-Glutamate + NAD+ | cytosol | 1.4.1.14 | NZ_CP022413_2_2707 and NZ_CP022413_2_2708 and NZ_CP022413_2_2709 and NZ_CP022413_2_600 | -
GLUSy: Glutamate synthase (NADPH) | 2-Oxoglutarate + L-Glutamine + H+ + NADPH → 2 L-Glutamate + NADP+ | cytosol | 1.4.1.13 | NZ_CP022413_2_2708 or (NZ_CP022413_2_1727 and NZ_CP022413_2_2708) | -

Genes: NZ_CP022413_2_2706, NZ_CP022413_2_2710, NZ_CP022413_2_1044, NZ_CP022413_2_1114, NZ_CP022413_2_2707, NZ_CP022413_2_2708, NZ_CP022413_2_2709, NZ_CP022413_2_600, NZ_CP022413_2_1727